phaeogem Thalassiosira pseudonana, a genome-scale metabolic model of Thalassiosira pseudonana: subsystems with one or two reactions (part 3 of 8)

spermidine biosynthesis II
- L-aspartate 4-semialdehyde + phosphate + NADP+ <-> L-aspartyl-4-phosphate + NADPH + H+ in the cytosol. aspartate-semialdehyde dehydrogenase, encoded by THAPSDRAFT_32577.
- L-aspartate + ATP -> L-aspartyl-4-phosphate + ADP in the cytosol. bifunctional aspartokinase/homoserine dehydrogenase, encoded by (THAPS_29008) or (THAPSDRAFT_269371) or (THAPSDRAFT_5630) or (THAPSDRAFT_bd1023).

cremeomycin biosynthesis
- L-aspartate 4-semialdehyde + phosphate + NADP+ <-> L-aspartyl-4-phosphate + NADPH + H+ in the cytosol. aspartate-semialdehyde dehydrogenase, encoded by THAPSDRAFT_32577.
- L-aspartate + ATP -> L-aspartyl-4-phosphate + ADP in the cytosol. bifunctional aspartokinase/homoserine dehydrogenase, encoded by (THAPS_29008) or (THAPSDRAFT_269371) or (THAPSDRAFT_5630) or (THAPSDRAFT_bd1023).

ATP biosynthesis
- ATP [cytosol] + H2O [cytosol] + 3 H+ [cytosol] <-> ADP [cytosol] + phosphate [cytosol] + 4 H+ [extracellular]. v-type H+ transporting ATPase, encoded by (THAPSDRAFT_37123) or (THAPS_41256) or (THAPSDRAFT_261500 and THAPS_573 and THAPSDRAFT_37834) or (THAPSDRAFT_2233 and THAPSDRAFT_39417) or (THAPS_19298) or (THAPSDRAFT_260906) or (THAPSDRAFT_bd1378) or (THAPSDRAFT_bd1023) or (THAPSDRAFT_bd1287) or (THAPSDRAFT_bd1318) or (THAPSDRAFT_bd1563) or (THAPSDRAFT_bd1290) or (THAPSDRAFT_40156) or (THAPSDRAFT_5026) or (THAPSDRAFT_29359) or (THAPSDRAFT_269322) or (THAPSDRAFT_37665) or (THAPSDRAFT_bd598) or (THAPSDRAFT_22249) or (THAPSDRAFT_262564 and THAPS_263135) or (THAPSDRAFT_bd1563 and THAPS_41256) or (THAPSDRAFT_36614) or (THAPSDRAFT_264807) or (THAPSDRAFT_40522) or (THAPSDRAFT_39278) or (THAPSDRAFT_29117) or (THAPSDRAFT_37509) or (THAPSDRAFT_39173) or (THAPSDRAFT_bd381) or (THAPSDRAFT_bd524) or (THAPSDRAFT_40728) or (THAPS_29053).

choline degradation I
- choline + an oxidized electron carrier <-> betaine aldehyde + a reduced two electron carrier in the cytosol. Choline dehydrogenase, encoded by (THAPSDRAFT_262120 and THAPSDRAFT_24925) or (THAPSDRAFT_41650).
- betaine aldehyde + NAD+ + H2O <-> 2 H+ + glycine betaine + NADH in the cytosol. probable betaine aldehyde dehydrogenase, encoded by THAPSDRAFT_25016.

choline degradation IV
- betaine aldehyde + NAD+ + H2O <-> 2 H+ + glycine betaine + NADH in the cytosol. probable betaine aldehyde dehydrogenase, encoded by THAPSDRAFT_25016.

glycine betaine biosynthesis I (Gram-negative bacteria)
- choline + an oxidized electron carrier <-> betaine aldehyde + a reduced two electron carrier in the cytosol. Choline dehydrogenase, encoded by (THAPSDRAFT_262120 and THAPSDRAFT_24925) or (THAPSDRAFT_41650).
- betaine aldehyde + NAD+ + H2O <-> 2 H+ + glycine betaine + NADH in the cytosol. probable betaine aldehyde dehydrogenase, encoded by THAPSDRAFT_25016.

glycine betaine biosynthesis II (Gram-positive bacteria)
- betaine aldehyde + NAD+ + H2O <-> 2 H+ + glycine betaine + NADH in the cytosol. probable betaine aldehyde dehydrogenase, encoded by THAPSDRAFT_25016.

glycine betaine biosynthesis III (plants)
- betaine aldehyde + NAD+ + H2O <-> 2 H+ + glycine betaine + NADH in the cytosol. probable betaine aldehyde dehydrogenase, encoded by THAPSDRAFT_25016.

beta-D-glucuronide and D-glucuronate degradation
- a β-D-glucuronoside + H2O -> D-glucopyranuronate + an alcohol in the cytosol. beta-D-glucuronoside glucuronosohydrolase, encoded by (THAPSDRAFT_263381) or (THAPSDRAFT_bd1944).

biotin-carboxyl carrier protein assembly
- hydrogencarbonate + a [biotin carboxyl-carrier-protein dimer]-N6-biotinyl-L-lysine + ATP -> phosphate + a [carboxyl-carrier protein dimer]-N6-carboxybiotinyl-L-lysine + ADP + H+ in the cytosol. biotin carboxylase, encoded by (THAPSDRAFT_34594 and THAPS_38171) or (THAPSDRAFT_12234) or (THAPS_6770) or (THAPSDRAFT_263480) or (THAPSDRAFT_269908) or (THAPSDRAFT_264728).
- acetyl-CoA + a [carboxyl-carrier protein dimer]-N6-carboxybiotinyl-L-lysine -> malonyl-CoA + a [biotin carboxyl-carrier-protein dimer]-N6-biotinyl-L-lysine in the cytosol. beta subunit acetyl/propionyl-CoA carboxylase, encoded by (THAPSDRAFT_bd2088) or (THAPS_6770) or (THAPSDRAFT_12234) or (THAPSDRAFT_32789) or (THAPSDRAFT_6165) or (THAPSDRAFT_264728) or (THAPSDRAFT_269328) or (THAPSDRAFT_34594 and THAPS_38171) or (THAPSDRAFT_24233) or (THAPSDRAFT_14727).

L-isoleucine degradation II
- L-isoleucine + 2-oxoglutarate <-> L-glutamate + (3S)-3-methyl-2-oxopentanoate in the cytosol. branched-chain amino acid aminotransferase, encoded by (THAPSDRAFT_33194) or (THAPSDRAFT_21813) or (THAPS_35740) or (THAPSDRAFT_35186).

PWY-8184
- L-isoleucine + 2-oxoglutarate <-> L-glutamate + (3S)-3-methyl-2-oxopentanoate in the cytosol. branched-chain amino acid aminotransferase, encoded by (THAPSDRAFT_33194) or (THAPSDRAFT_21813) or (THAPS_35740) or (THAPSDRAFT_35186).

L-isoleucine biosynthesis V
- L-isoleucine + 2-oxoglutarate <-> L-glutamate + (3S)-3-methyl-2-oxopentanoate in the cytosol. branched-chain amino acid aminotransferase, encoded by (THAPSDRAFT_33194) or (THAPSDRAFT_21813) or (THAPS_35740) or (THAPSDRAFT_35186).
- ATP + 2-methylbutanoate + CoA -> diphosphate + AMP + (2S)-2-methylbutanoyl-CoA in the cytosol. acetyl-coenzyme a synthetase, encoded by (THAPSDRAFT_34187) or (THAPSDRAFT_270246) or (THAPSDRAFT_25572).

anteiso-branched-chain fatty acid biosynthesis
- L-isoleucine + 2-oxoglutarate <-> L-glutamate + (3S)-3-methyl-2-oxopentanoate in the cytosol. branched-chain amino acid aminotransferase, encoded by (THAPSDRAFT_33194) or (THAPSDRAFT_21813) or (THAPS_35740) or (THAPSDRAFT_35186).

L-leucine degradation V (oxidative Stickland reaction)
- L-leucine + 2-oxoglutarate <-> L-glutamate + 4-methyl-2-oxopentanoate in the cytosol. branched-chain amino acid aminotransferase, encoded by (THAPSDRAFT_33194) or (THAPSDRAFT_21813) or (THAPS_35740) or (THAPSDRAFT_35186).

L-leucine degradation IV (Stickland reaction)
- L-leucine + 2-oxoglutarate <-> L-glutamate + 4-methyl-2-oxopentanoate in the cytosol. branched-chain amino acid aminotransferase, encoded by (THAPSDRAFT_33194) or (THAPSDRAFT_21813) or (THAPS_35740) or (THAPSDRAFT_35186).

L-leucine degradation III
- L-leucine + 2-oxoglutarate <-> L-glutamate + 4-methyl-2-oxopentanoate in the cytosol. branched-chain amino acid aminotransferase, encoded by (THAPSDRAFT_33194) or (THAPSDRAFT_21813) or (THAPS_35740) or (THAPSDRAFT_35186).

odd iso-branched-chain fatty acid biosynthesis
- L-leucine + 2-oxoglutarate <-> L-glutamate + 4-methyl-2-oxopentanoate in the cytosol. branched-chain amino acid aminotransferase, encoded by (THAPSDRAFT_33194) or (THAPSDRAFT_21813) or (THAPS_35740) or (THAPSDRAFT_35186).

even iso-branched-chain fatty acid biosynthesis
- L-valine + 2-oxoglutarate <-> L-glutamate + 3-methyl-2-oxobutanoate in the cytosol. branched-chain amino acid aminotransferase, encoded by (THAPSDRAFT_33194) or (THAPSDRAFT_35186) or (THAPSDRAFT_21813) or (THAPS_35740).

L-alanine biosynthesis I
- L-valine + 2-oxoglutarate <-> L-glutamate + 3-methyl-2-oxobutanoate in the cytosol. branched-chain amino acid aminotransferase, encoded by (THAPSDRAFT_33194) or (THAPSDRAFT_35186) or (THAPSDRAFT_21813) or (THAPS_35740).

L-valine degradation II
- L-valine + 2-oxoglutarate <-> L-glutamate + 3-methyl-2-oxobutanoate in the cytosol. branched-chain amino acid aminotransferase, encoded by (THAPSDRAFT_33194) or (THAPSDRAFT_35186) or (THAPSDRAFT_21813) or (THAPS_35740).

L-valine degradation III (oxidative Stickland reaction)
- L-valine + 2-oxoglutarate <-> L-glutamate + 3-methyl-2-oxobutanoate in the cytosol. branched-chain amino acid aminotransferase, encoded by (THAPSDRAFT_33194) or (THAPSDRAFT_35186) or (THAPSDRAFT_21813) or (THAPS_35740).

4-chlorocatechol degradation
- cis-dienelactone + H2O -> 2-maleylacetate + H+ in the cytosol. 4-Carboxymethylenebut-2-en-4-olide lactonohydrolase, encoded by THAPSDRAFT_24878.
- 2-maleylacetate + NAD(P)H + H+ -> 3-oxoadipate + NAD(P)+ in the cytosol. 3-oxoadipate:NAD+ oxidoreductase, encoded by THAPSDRAFT_24928.

3-chlorocatechol degradation II (ortho)
- cis-dienelactone + H2O -> 2-maleylacetate + H+ in the cytosol. 4-Carboxymethylenebut-2-en-4-olide lactonohydrolase, encoded by THAPSDRAFT_24878.
- 2-maleylacetate + NAD(P)H + H+ -> 3-oxoadipate + NAD(P)+ in the cytosol. 3-oxoadipate:NAD+ oxidoreductase, encoded by THAPSDRAFT_24928.

carnosine biosynthesis
- β-alanine + L-histidine + ATP -> H+ + carnosine + ADP + phosphate in the cytosol. L-histidine:beta-alanine ligase (ADP-forming), encoded by (THAPSDRAFT_20580) or (THAPSDRAFT_263480).

superoxide radicals degradation
- 2 hydrogen peroxide -> 2 H2O + dioxygen in the cytosol. peroxidase/catalase, encoded by (THAPSDRAFT_1412 and THAPSDRAFT_23847) or (THAPSDRAFT_11615).
- 2 superoxide + 2 H+ -> hydrogen peroxide + dioxygen in the cytosol. mitochondrial manganese superoxide dismutase, encoded by (THAPSDRAFT_40713) or (THAPSDRAFT_32874) or (THAPS_263061 and THAPS_263062) or (THAPSDRAFT_264364).

methanol oxidation to formaldehyde IV
- 2 hydrogen peroxide -> 2 H2O + dioxygen in the cytosol. peroxidase/catalase, encoded by (THAPSDRAFT_1412 and THAPSDRAFT_23847) or (THAPSDRAFT_11615).

CMP phosphorylation
- ATP + CMP <-> ADP + CDP in the cytosol. probable cytidylate kinase, encoded by (THAPSDRAFT_18662 and THAPSDRAFT_18076) or (THAPSDRAFT_2946) or (THAPSDRAFT_18796).
- ATP + CDP -> ADP + CTP in the cytosol. nucleoside diphosphate kinase, encoded by (THAPSDRAFT_261771) or (THAPSDRAFT_31091) or (THAPSDRAFT_12070) or (THAPSDRAFT_28487) or (THAPSDRAFT_370) or (THAPSDRAFT_3779) or (THAPSDRAFT_2946) or (THAPSDRAFT_6290) or (THAPSDRAFT_268807) or (THAPSDRAFT_18662 and THAPSDRAFT_18076) or (THAPSDRAFT_2441) or (THAPSDRAFT_9511).

cellulose biosynthesis
- UDP-α-D-glucose + cellulose -> cellulose + UDP in the cytosol. CELLULOSE-SYNTHASE-UDP-FORMING-RXN, encoded by THAPS_7145.

2,4,6-trichlorophenol degradation
- 2-chloromaleylacetate + NAD(P)H + H+ -> 5-chloro-3-oxoadipate + NAD(P)+ in the cytosol. rxn06904, encoded by THAPSDRAFT_24928.
- 2-maleylacetate + NAD(P)H + H+ -> 3-oxoadipate + NAD(P)+ in the cytosol. 3-oxoadipate:NAD+ oxidoreductase, encoded by THAPSDRAFT_24928.

chondroitin sulfate biosynthesis
- chondroitin-[core protein] + 3'-phosphoadenylyl-sulfate -> a [chondroitin-sulfate] containing 4-O-sulfo-N-acetylgalactosamine + adenosine 3',5'-bisphosphate + H+ in the cytosol. 3'-phosphoadenylyl-sulfate:chondroitin 4'-sulfotransferase, encoded by THAPSDRAFT_11656 and THAPSDRAFT_8877 and THAPSDRAFT_11618 and THAPSDRAFT_11617 and THAPS_23605.
- a [chondroitin-sulfate] containing 4-O-sulfo-N-acetylgalactosamine + 3'-phosphoadenylyl-sulfate -> a [chondroitin-sulfate] containing 4,6-di-O-sulfo-N-acetyl-D-galactosamine + adenosine 3',5'-bisphosphate + H+ in the cytosol. 3'-phosphoadenylyl-sulfate:[dermatan]-4-O-sulfo-N-acetyl-D-galactosamine 6-O-sulfotransferase, encoded by THAPSDRAFT_11656 and THAPSDRAFT_8877 and THAPSDRAFT_11618 and THAPSDRAFT_11617 and THAPS_23605.

bacilysin biosynthesis
- chorismate <-> prephenate in the cytosol. chorismate mutase-like protein, encoded by THAPSDRAFT_27564.

salinosporamide A biosynthesis
- chorismate <-> prephenate in the cytosol. chorismate mutase-like protein, encoded by THAPSDRAFT_27564.

creatine-phosphate biosynthesis
- creatine + ATP <-> H+ + Nω-phosphocreatine + ADP in the cytosol. ATP:creatine N-phosphotransferase, encoded by (THAPSDRAFT_9921) or (THAPSDRAFT_263946).

PWY-8028
- (3S)-2,3-epoxy-2,3-dihydrosqualene -> cycloartenol in the cytosol. cycloartenol synthase;-2,3-epoxysqualene mutase-like protein, encoded by THAPSDRAFT_277.

mangrove triterpenoid biosynthesis
- (3S)-2,3-epoxy-2,3-dihydrosqualene -> cycloartenol in the cytosol. cycloartenol synthase;-2,3-epoxysqualene mutase-like protein, encoded by THAPSDRAFT_277.

taurine biosynthesis I
- H+ + L-cysteate -> CO2 + taurine in the cytosol. 3-Sulfoalanine carboxy-lyase, encoded by THAPSDRAFT_14772.
- H+ + 3-sulfino-L-alanine -> hypotaurine + CO2 in the cytosol. 3-Sulfino-L-alanine carboxy-lyase, encoded by THAPSDRAFT_14772.

pyrimidine nucleobases salvage II
- H2O + H+ + cytosine -> ammonium + uracil in the cytosol. Cytosine aminohydrolase, encoded by THAPSDRAFT_268551.

pyrimidine ribonucleosides salvage III
- H2O + H+ + cytosine -> ammonium + uracil in the cytosol. Cytosine aminohydrolase, encoded by THAPSDRAFT_268551.

pyrimidine deoxyribonucleosides salvage
- H+ + H2O + 2'-deoxycytidine -> 2'-deoxyuridine + ammonium in the cytosol. Deoxycytidine aminohydrolase, encoded by (THAPSDRAFT_3228) or (THAPSDRAFT_7794).
- a 5,10-methylenetetrahydrofolate + dUMP -> dTMP + a 7,8-dihydrofolate in the cytosol. possible thymidylate synthase, encoded by (THAPSDRAFT_262514) or (THAPS_13647) or (THAPSDRAFT_42457) or (THAPSDRAFT_264413) or (THAPSDRAFT_31256) or (THAPSDRAFT_28217).

pyrimidine ribonucleosides salvage II
- H+ + H2O + cytidine -> uridine + ammonium in the cytosol. Cytidine aminohydrolase, encoded by (THAPSDRAFT_3228) or (THAPSDRAFT_7794).

pyrimidine ribonucleosides degradation
- H+ + H2O + cytidine -> uridine + ammonium in the cytosol. Cytidine aminohydrolase, encoded by (THAPSDRAFT_3228) or (THAPSDRAFT_7794).
- phosphate + uridine <-> α-D-ribose-1-phosphate + uracil in the cytosol. pyrimidine-nucleoside phosphorylase, encoded by THAPSDRAFT_31001.

arsenite oxidation I (respiratory)
- 8 H+ [cytosol] + dioxygen [cytosol] + 4 a reduced c-type cytochrome [extracellular] -> 4 H+ [extracellular] + 2 H2O [cytosol] + 4 an oxidized c-type cytochrome [extracellular]. CYTOCHROME-C-OXIDASE-RXN, encoded by (THAPSDRAFT_23960) or (THAPSDRAFT_31113) or (THAPSDRAFT_35982) or (THAPSDRAFT_11756) or (THAPSDRAFT_21749).

arsenite to oxygen electron transfer (via azurin)
- 8 H+ [cytosol] + dioxygen [cytosol] + 4 a reduced c-type cytochrome [extracellular] -> 4 H+ [extracellular] + 2 H2O [cytosol] + 4 an oxidized c-type cytochrome [extracellular]. CYTOCHROME-C-OXIDASE-RXN, encoded by (THAPSDRAFT_23960) or (THAPSDRAFT_31113) or (THAPSDRAFT_35982) or (THAPSDRAFT_11756) or (THAPSDRAFT_21749).

methylglyoxal degradation VI
- (R)-lactate + 2 an oxidized c-type cytochrome -> 2 H+ + pyruvate + 2 a reduced c-type cytochrome in the cytosol. (R)-lactate:ferricytochrome-c 2-oxidoreductase, encoded by (THAPSDRAFT_35764) or (THAPSDRAFT_42965).

2'-deoxy-alpha-D-ribose 1-phosphate degradation
- 2-deoxy-α-D-ribose 1-phosphate <-> 2-deoxy-D-ribose 5-phosphate in the cytosol. D-deoxyribose 1,5-phosphomutase, encoded by THAPS_263111.

D-arabinose degradation V
- D-ribulose + ATP -> H+ + ADP + D-ribulose 5-phosphate in the cytosol. ATP:D-ribulose 5-phosphotransferase, encoded by THAPSDRAFT_36494.

ribitol degradation
- D-ribulose + ATP -> H+ + ADP + D-ribulose 5-phosphate in the cytosol. ATP:D-ribulose 5-phosphotransferase, encoded by THAPSDRAFT_36494.

D-arabinose degradation II
- D-ribulose + ATP -> H+ + ADP + D-ribulose 5-phosphate in the cytosol. ATP:D-ribulose 5-phosphotransferase, encoded by THAPSDRAFT_36494.

purine deoxyribonucleosides salvage
- ATP + dADP -> ADP + dATP in the cytosol. nucleoside diphosphate kinase, encoded by (THAPSDRAFT_3779) or (THAPSDRAFT_28487) or (THAPSDRAFT_31091) or (THAPSDRAFT_261771) or (THAPSDRAFT_370) or (THAPSDRAFT_12070) or (THAPSDRAFT_2946) or (THAPSDRAFT_6290) or (THAPSDRAFT_18662 and THAPSDRAFT_18076) or (THAPSDRAFT_9511) or (THAPSDRAFT_268807) or (THAPSDRAFT_2441).
- ATP + dGDP -> ADP + dGTP in the cytosol. nucleoside diphosphate kinase, encoded by (THAPSDRAFT_12070) or (THAPSDRAFT_31091) or (THAPSDRAFT_3779) or (THAPSDRAFT_6290) or (THAPSDRAFT_18662 and THAPSDRAFT_18076) or (THAPSDRAFT_28487) or (THAPSDRAFT_370) or (THAPSDRAFT_261771) or (THAPSDRAFT_2946) or (THAPSDRAFT_9511) or (THAPSDRAFT_268807) or (THAPSDRAFT_2441).

biotin biosynthesis from 8-amino-7-oxononanoate I
- S-adenosyl-L-methionine + (8S)-8-amino-7-oxononanoate <-> S-adenosyl-4-methylsulfanyl-2-oxobutanoate + (7R,8S)-diaminononanoate in the cytosol. Adenosylmethionine--8-amino-7-oxononanoate aminotransferase, encoded by (THAPSDRAFT_27083) or (THAPSDRAFT_36979) or (THAPSDRAFT_260744) or (THAPSDRAFT_260757) or (THAPSDRAFT_261087).
- (7R,8S)-diaminononanoate + CO2 + ATP -> dethiobiotin + phosphate + ADP + 3 H+ in the cytosol. 7,8-Diaminononanoate:carbon-dioxide cyclo-ligase, encoded by (THAPSDRAFT_27083) or (THAPSDRAFT_36979) or (THAPSDRAFT_260757).

D-arabinose degradation I
- D-ribulose 1-phosphate -> glycolaldehyde + glycerone phosphate in the cytosol. DARABALDOL-RXN, encoded by (THAPSDRAFT_16605) or (THAPSDRAFT_261924).

L-glucose degradation
- 2-dehydro-3-deoxy-D-galactonate 6-phosphate <-> D-glyceraldehyde 3-phosphate + pyruvate in the cytosol. 2-Dehydro-3-deoxy-D-galactonate-6-phosphate, encoded by THAPSDRAFT_38807.

D-galactonate degradation
- 2-dehydro-3-deoxy-D-galactonate 6-phosphate <-> D-glyceraldehyde 3-phosphate + pyruvate in the cytosol. 2-Dehydro-3-deoxy-D-galactonate-6-phosphate, encoded by THAPSDRAFT_38807.

hypusine biosynthesis
- an [eIF5A-precursor]-deoxyhypusine + dioxygen + a reduced two electron carrier -> an [eIF5A]-hypusine + H2O + an oxidized electron carrier in the cytosol. deoxyhypusine dioxygenase, encoded by (THAPSDRAFT_31438) or (THAPSDRAFT_22627).

biotin biosynthesis from 8-amino-7-oxononanoate II
- (7R,8S)-diaminononanoate + CO2 + ATP -> dethiobiotin + phosphate + ADP + 3 H+ in the cytosol. 7,8-Diaminononanoate:carbon-dioxide cyclo-ligase, encoded by (THAPSDRAFT_27083) or (THAPSDRAFT_36979) or (THAPSDRAFT_260757).

guanosine deoxyribonucleotides de novo biosynthesis I
- GDP + a reduced thioredoxin -> dGDP + an oxidized thioredoxin + H2O in the cytosol. ribonucleotide reductase large chain subunit, encoded by (THAPSDRAFT_370) or (THAPSDRAFT_33670) or (THAPSDRAFT_268807) or (THAPSDRAFT_32555 and THAPSDRAFT_8522) or (THAPSDRAFT_33019).
- ATP + dGDP -> ADP + dGTP in the cytosol. nucleoside diphosphate kinase, encoded by (THAPSDRAFT_12070) or (THAPSDRAFT_31091) or (THAPSDRAFT_3779) or (THAPSDRAFT_6290) or (THAPSDRAFT_18662 and THAPSDRAFT_18076) or (THAPSDRAFT_28487) or (THAPSDRAFT_370) or (THAPSDRAFT_261771) or (THAPSDRAFT_2946) or (THAPSDRAFT_9511) or (THAPSDRAFT_268807) or (THAPSDRAFT_2441).

leucopelargonidin and leucocyanidin biosynthesis
- (+)-dihydrokaempferol + NADPH + H+ -> (2R,3S,4S)-leucopelargonidin + NADP+ in the cytosol. cis-3,4-leucopelargonidin:NADP+ 4-oxidoreductase, encoded by THAPSDRAFT_8349.
- (+)-taxifolin + NADPH + 2 H+ -> (2R,3S,4S)-leucocyanidin + NADP+ in the cytosol. leucocyanidin:NADP+ 4-oxidoreductase, encoded by THAPSDRAFT_8349.

uracil degradation I (reductive)
- H2O + 5,6-dihydrouracil <-> H+ + 3-ureidopropanoate in the cytosol. 5,6-Dihydrouracil amidohydrolase, encoded by THAPSDRAFT_20086.

PWY-8274
- (R)-lactate + NAD+ <-> pyruvate + NADH + H+ in the cytosol. D-lactate dehydrogenase, encoded by (THAPSDRAFT_35764) or (THAPSDRAFT_33104) or (THAPSDRAFT_268453).

vancomycin resistance I
- (R)-lactate + NAD+ <-> pyruvate + NADH + H+ in the cytosol. D-lactate dehydrogenase, encoded by (THAPSDRAFT_35764) or (THAPSDRAFT_33104) or (THAPSDRAFT_268453).

dolichol and dolichyl phosphate biosynthesis
- a dolichol + CTP -> a dolichyl phosphate + CDP + H+ in the cytosol. dolichol kinase, encoded by THAPSDRAFT_263701.

dTDP-4-O-demethyl-beta-L-noviose biosynthesis
- dTDP-α-D-glucose -> dTDP-4-dehydro-6-deoxy-α-D-glucopyranose + H2O in the cytosol. dtdp-glucose 4,6-dehydratase, encoded by (THAPSDRAFT_40788) or (THAPSDRAFT_41045) or (THAPSDRAFT_35046) or (THAPSDRAFT_269320) or (THAPSDRAFT_33316).
- dTDP-4-dehydro-6-deoxy-α-D-glucopyranose -> dTDP-4-dehydro-β-L-rhamnose in the cytosol. dTDP-4-dehydro-6-deoxy-D-glucose 3,5-epimerase, encoded by THAPSDRAFT_40788.

dTDP-L-daunosamine biosynthesis
- dTDP-α-D-glucose -> dTDP-4-dehydro-6-deoxy-α-D-glucopyranose + H2O in the cytosol. dtdp-glucose 4,6-dehydratase, encoded by (THAPSDRAFT_40788) or (THAPSDRAFT_41045) or (THAPSDRAFT_35046) or (THAPSDRAFT_269320) or (THAPSDRAFT_33316).
- dTDP-4-dehydro-6-deoxy-α-D-glucopyranose -> dTDP-4-dehydro-β-L-rhamnose in the cytosol. dTDP-4-dehydro-6-deoxy-D-glucose 3,5-epimerase, encoded by THAPSDRAFT_40788.

dTDP-D-forosamine biosynthesis
- dTDP-α-D-glucose -> dTDP-4-dehydro-6-deoxy-α-D-glucopyranose + H2O in the cytosol. dtdp-glucose 4,6-dehydratase, encoded by (THAPSDRAFT_40788) or (THAPSDRAFT_41045) or (THAPSDRAFT_35046) or (THAPSDRAFT_269320) or (THAPSDRAFT_33316).

dTDP-L-olivose biosynthesis
- dTDP-α-D-glucose -> dTDP-4-dehydro-6-deoxy-α-D-glucopyranose + H2O in the cytosol. dtdp-glucose 4,6-dehydratase, encoded by (THAPSDRAFT_40788) or (THAPSDRAFT_41045) or (THAPSDRAFT_35046) or (THAPSDRAFT_269320) or (THAPSDRAFT_33316).

dTDP-beta-L-digitoxose biosynthesis
- dTDP-α-D-glucose -> dTDP-4-dehydro-6-deoxy-α-D-glucopyranose + H2O in the cytosol. dtdp-glucose 4,6-dehydratase, encoded by (THAPSDRAFT_40788) or (THAPSDRAFT_41045) or (THAPSDRAFT_35046) or (THAPSDRAFT_269320) or (THAPSDRAFT_33316).

dTDP-L-megosamine biosynthesis
- dTDP-α-D-glucose -> dTDP-4-dehydro-6-deoxy-α-D-glucopyranose + H2O in the cytosol. dtdp-glucose 4,6-dehydratase, encoded by (THAPSDRAFT_40788) or (THAPSDRAFT_41045) or (THAPSDRAFT_35046) or (THAPSDRAFT_269320) or (THAPSDRAFT_33316).

dTDP-alpha-D-mycaminose biosynthesis
- dTDP-α-D-glucose -> dTDP-4-dehydro-6-deoxy-α-D-glucopyranose + H2O in the cytosol. dtdp-glucose 4,6-dehydratase, encoded by (THAPSDRAFT_40788) or (THAPSDRAFT_41045) or (THAPSDRAFT_35046) or (THAPSDRAFT_269320) or (THAPSDRAFT_33316).

dTDP-D-olivose, dTDP-D-oliose and dTDP-D-mycarose biosynthesis
- dTDP-α-D-glucose -> dTDP-4-dehydro-6-deoxy-α-D-glucopyranose + H2O in the cytosol. dtdp-glucose 4,6-dehydratase, encoded by (THAPSDRAFT_40788) or (THAPSDRAFT_41045) or (THAPSDRAFT_35046) or (THAPSDRAFT_269320) or (THAPSDRAFT_33316).

dTDP-D-ravidosamine and dTDP-4-acetyl-D-ravidosamine biosynthesis
- dTDP-α-D-glucose -> dTDP-4-dehydro-6-deoxy-α-D-glucopyranose + H2O in the cytosol. dtdp-glucose 4,6-dehydratase, encoded by (THAPSDRAFT_40788) or (THAPSDRAFT_41045) or (THAPSDRAFT_35046) or (THAPSDRAFT_269320) or (THAPSDRAFT_33316).

dTDP-D-beta-fucofuranose biosynthesis
- dTDP-α-D-glucose -> dTDP-4-dehydro-6-deoxy-α-D-glucopyranose + H2O in the cytosol. dtdp-glucose 4,6-dehydratase, encoded by (THAPSDRAFT_40788) or (THAPSDRAFT_41045) or (THAPSDRAFT_35046) or (THAPSDRAFT_269320) or (THAPSDRAFT_33316).

dTDP-6-deoxy-alpha-D-allose biosynthesis
- dTDP-α-D-glucose -> dTDP-4-dehydro-6-deoxy-α-D-glucopyranose + H2O in the cytosol. dtdp-glucose 4,6-dehydratase, encoded by (THAPSDRAFT_40788) or (THAPSDRAFT_41045) or (THAPSDRAFT_35046) or (THAPSDRAFT_269320) or (THAPSDRAFT_33316).

dTDP-N-acetylviosamine biosynthesis
- dTDP-α-D-glucose -> dTDP-4-dehydro-6-deoxy-α-D-glucopyranose + H2O in the cytosol. dtdp-glucose 4,6-dehydratase, encoded by (THAPSDRAFT_40788) or (THAPSDRAFT_41045) or (THAPSDRAFT_35046) or (THAPSDRAFT_269320) or (THAPSDRAFT_33316).

dTDP-L-mycarose biosynthesis
- dTDP-α-D-glucose -> dTDP-4-dehydro-6-deoxy-α-D-glucopyranose + H2O in the cytosol. dtdp-glucose 4,6-dehydratase, encoded by (THAPSDRAFT_40788) or (THAPSDRAFT_41045) or (THAPSDRAFT_35046) or (THAPSDRAFT_269320) or (THAPSDRAFT_33316).

dTDP-3-acetamido-3,6-dideoxy-alpha-D-glucose biosynthesis
- dTDP-α-D-glucose -> dTDP-4-dehydro-6-deoxy-α-D-glucopyranose + H2O in the cytosol. dtdp-glucose 4,6-dehydratase, encoded by (THAPSDRAFT_40788) or (THAPSDRAFT_41045) or (THAPSDRAFT_35046) or (THAPSDRAFT_269320) or (THAPSDRAFT_33316).

dTDP-beta-L-4-epi-vancosamine biosynthesis
- dTDP-α-D-glucose -> dTDP-4-dehydro-6-deoxy-α-D-glucopyranose + H2O in the cytosol. dtdp-glucose 4,6-dehydratase, encoded by (THAPSDRAFT_40788) or (THAPSDRAFT_41045) or (THAPSDRAFT_35046) or (THAPSDRAFT_269320) or (THAPSDRAFT_33316).

dTDP-3-acetamido-alpha-D-fucose biosynthesis
- dTDP-α-D-glucose -> dTDP-4-dehydro-6-deoxy-α-D-glucopyranose + H2O in the cytosol. dtdp-glucose 4,6-dehydratase, encoded by (THAPSDRAFT_40788) or (THAPSDRAFT_41045) or (THAPSDRAFT_35046) or (THAPSDRAFT_269320) or (THAPSDRAFT_33316).

dTDP-D-desosamine biosynthesis
- dTDP-α-D-glucose -> dTDP-4-dehydro-6-deoxy-α-D-glucopyranose + H2O in the cytosol. dtdp-glucose 4,6-dehydratase, encoded by (THAPSDRAFT_40788) or (THAPSDRAFT_41045) or (THAPSDRAFT_35046) or (THAPSDRAFT_269320) or (THAPSDRAFT_33316).

dTDP-N-acetylthomosamine biosynthesis
- dTDP-α-D-glucose -> dTDP-4-dehydro-6-deoxy-α-D-glucopyranose + H2O in the cytosol. dtdp-glucose 4,6-dehydratase, encoded by (THAPSDRAFT_40788) or (THAPSDRAFT_41045) or (THAPSDRAFT_35046) or (THAPSDRAFT_269320) or (THAPSDRAFT_33316).

pyrimidine deoxyribonucleotides dephosphorylation
- dUTP + H2O -> H+ + dUMP + diphosphate in the cytosol. probable dUTP pyrophosphatase, encoded by (THAPSDRAFT_262704) or (THAPSDRAFT_39255) or (THAPSDRAFT_35916) or (THAPSDRAFT_262204) or (THAPS_23577) or (THAPSDRAFT_25810) or (THAPSDRAFT_261769) or (THAPSDRAFT_262593) or (THAPSDRAFT_28317) or (THAPSDRAFT_1165 and THAPSDRAFT_30871) or (THAPSDRAFT_261492) or (THAPSDRAFT_7445) or (THAPSDRAFT_283) or (THAPSDRAFT_1165 and THAPSDRAFT_261492 and THAPSDRAFT_30871) or (THAPSDRAFT_18351) or (THAPSDRAFT_10081) or (THAPSDRAFT_bd211).

thiazole component of thiamine diphosphate biosynthesis II
- H+ + pyruvate + D-glyceraldehyde 3-phosphate -> 1-deoxy-D-xylulose 5-phosphate + CO2 in the cytosol. 1-Deoxy-D-xylulose-5-phosphate pyruvate-lyase (carboxylating), encoded by (THAPSDRAFT_21175) or (THAPS_270312).
- 1-deoxy-D-xylulose 5-phosphate + 2-iminoacetate + a thiocarboxylated-[ThiS sulfur-carrier protein] -> 2-[(2R,5Z)-2-carboxy-4-methylthiazol-5(2H)-ylidene]ethyl phosphate + 2 H2O + a [ThiS sulfur-carrier protein] in the cytosol. thiazole synthase, encoded by THAPSDRAFT_bd1620.

fatty acid beta-oxidation III (unsaturated, odd number)
- a (3Z)-alk-3-enoyl-CoA <-> a (2E)-2-enoyl-CoA in the cytosol. 3,2-TRANS-ENOYL-COA isomerase, encoded by (THAPSDRAFT_268338) or (THAPSDRAFT_268835) or (THAPSDRAFT_26365).

unsaturated, even numbered fatty acid beta-oxidation
- a (2E)-2-enoyl-CoA + H2O -> a 2,3,4-saturated (3S)-3-hydroxyacyl-CoA in the cytosol. (3S)-3-hydroxyacyl-CoA hydro-lyase, encoded by (THAPSDRAFT_34511) or (THAPSDRAFT_268338) or (THAPSDRAFT_26365) or (THAPSDRAFT_974) or (THAPSDRAFT_3627) or (THAPSDRAFT_261905) or (THAPSDRAFT_32944) or (THAPS_269199) or (THAPSDRAFT_11182).
- a 2,3,4-saturated (3R)-3-hydroxyacyl-CoA <-> a 2,3,4-saturated (3S)-3-hydroxyacyl-CoA in the cytosol. 3-hydroxybutyryl-CoA epimerase, encoded by (THAPSDRAFT_11182) or (THAPSDRAFT_26365) or (THAPSDRAFT_268338).

estradiol biosynthesis I (via estrone)
- 17β-estradiol + NADP+ <-> estrone + NADPH + H+ in the cytosol. Estradiol-17beta:NAD+ 17-oxidoreductase, encoded by THAPSDRAFT_264109.

polyphosphate metabolism
- long chain polyphosphate + H2O -> long chain polyphosphate + phosphate in the cytosol. Polyphosphate phosphohydrolase, encoded by THAPSDRAFT_24568 and THAPSDRAFT_22150.
- ATP + long chain polyphosphate <-> ADP + long chain polyphosphate in the cytosol. inorganic polyphosphate/ATP-NAD kinase, encoded by (THAPSDRAFT_34851) or (THAPSDRAFT_269504).

flavin biosynthesis IV (mammalian)
- ATP + riboflavin -> FMN + ADP + H+ in the cytosol. riboflavin kinase/FAD synthetase, encoded by (THAPSDRAFT_5175) or (THAPSDRAFT_269490) or (THAPSDRAFT_24082).
- FMN + ATP + H+ <-> FAD + diphosphate in the cytosol. riboflavin kinase/FAD synthetase, encoded by (THAPSDRAFT_31599) or (THAPSDRAFT_5175) or (THAPSDRAFT_269490).

paspaline biosynthesis
- (2E,6E)-farnesyl diphosphate + 3-methylbut-3-en-1-yl diphosphate -> geranylgeranyl diphosphate + diphosphate in the cytosol. geranylgeranyl pyrophosphate synthetase, encoded by (THAPSDRAFT_15142) or (THAPSDRAFT_268577) or (THAPSDRAFT_31266) or (THAPSDRAFT_264430) or (THAPSDRAFT_264607) or (THAPSDRAFT_268480) or (THAPSDRAFT_22768) or (THAPSDRAFT_268488) or (THAPSDRAFT_31929).

fusicoccin A biosynthesis
- (2E,6E)-farnesyl diphosphate + 3-methylbut-3-en-1-yl diphosphate -> geranylgeranyl diphosphate + diphosphate in the cytosol. geranylgeranyl pyrophosphate synthetase, encoded by (THAPSDRAFT_15142) or (THAPSDRAFT_268577) or (THAPSDRAFT_31266) or (THAPSDRAFT_264430) or (THAPSDRAFT_264607) or (THAPSDRAFT_268480) or (THAPSDRAFT_22768) or (THAPSDRAFT_268488) or (THAPSDRAFT_31929).

ophiobolin F biosynthesis
- (2E,6E)-farnesyl diphosphate + 3-methylbut-3-en-1-yl diphosphate -> geranylgeranyl diphosphate + diphosphate in the cytosol. geranylgeranyl pyrophosphate synthetase, encoded by (THAPSDRAFT_15142) or (THAPSDRAFT_268577) or (THAPSDRAFT_31266) or (THAPSDRAFT_264430) or (THAPSDRAFT_264607) or (THAPSDRAFT_268480) or (THAPSDRAFT_22768) or (THAPSDRAFT_268488) or (THAPSDRAFT_31929).

brassicicene C biosynthesis
- (2E,6E)-farnesyl diphosphate + 3-methylbut-3-en-1-yl diphosphate -> geranylgeranyl diphosphate + diphosphate in the cytosol. geranylgeranyl pyrophosphate synthetase, encoded by (THAPSDRAFT_15142) or (THAPSDRAFT_268577) or (THAPSDRAFT_31266) or (THAPSDRAFT_264430) or (THAPSDRAFT_264607) or (THAPSDRAFT_268480) or (THAPSDRAFT_22768) or (THAPSDRAFT_268488) or (THAPSDRAFT_31929).

geranylgeranyl diphosphate biosynthesis
- (2E,6E)-farnesyl diphosphate + 3-methylbut-3-en-1-yl diphosphate -> geranylgeranyl diphosphate + diphosphate in the cytosol. geranylgeranyl pyrophosphate synthetase, encoded by (THAPSDRAFT_15142) or (THAPSDRAFT_268577) or (THAPSDRAFT_31266) or (THAPSDRAFT_264430) or (THAPSDRAFT_264607) or (THAPSDRAFT_268480) or (THAPSDRAFT_22768) or (THAPSDRAFT_268488) or (THAPSDRAFT_31929).

methyl phomopsenoate biosynthesis
- geranyl diphosphate + 3-methylbut-3-en-1-yl diphosphate -> (2E,6E)-farnesyl diphosphate + diphosphate in the cytosol. probable farnesyl pyrophosphate synthetase, encoded by (THAPSDRAFT_264430) or (THAPSDRAFT_268480) or (THAPSDRAFT_30105) or (THAPSDRAFT_22768).
- (2E,6E)-farnesyl diphosphate + 3-methylbut-3-en-1-yl diphosphate -> geranylgeranyl diphosphate + diphosphate in the cytosol. geranylgeranyl pyrophosphate synthetase, encoded by (THAPSDRAFT_15142) or (THAPSDRAFT_268577) or (THAPSDRAFT_31266) or (THAPSDRAFT_264430) or (THAPSDRAFT_264607) or (THAPSDRAFT_268480) or (THAPSDRAFT_22768) or (THAPSDRAFT_268488) or (THAPSDRAFT_31929).

plaunotol biosynthesis
- (2E,6E)-farnesyl diphosphate + 3-methylbut-3-en-1-yl diphosphate -> geranylgeranyl diphosphate + diphosphate in the cytosol. geranylgeranyl pyrophosphate synthetase, encoded by (THAPSDRAFT_15142) or (THAPSDRAFT_268577) or (THAPSDRAFT_31266) or (THAPSDRAFT_264430) or (THAPSDRAFT_264607) or (THAPSDRAFT_268480) or (THAPSDRAFT_22768) or (THAPSDRAFT_268488) or (THAPSDRAFT_31929).

nitrate reduction VI (assimilatory)
- nitrite + 6 a reduced ferredoxin [iron-sulfur] cluster + 8 H+ -> ammonium + 2 H2O + 6 an oxidized ferredoxin [iron-sulfur] cluster in the cytosol. nitrite reductase-ferredoxin dependent, encoded by (THAPSDRAFT_261756 and THAPSDRAFT_264361) or (THAPSDRAFT_262125).

nitrate reduction II (assimilatory)
- H+ + nitrate + NADH -> nitrite + H2O + NAD+ in the cytosol. NADH:nitrate oxidoreductase, encoded by (THAPSDRAFT_38543) or (THAPSDRAFT_25299) or (THAPSDRAFT_30887).
- nitrite + 6 a reduced ferredoxin [iron-sulfur] cluster + 8 H+ -> ammonium + 2 H2O + 6 an oxidized ferredoxin [iron-sulfur] cluster in the cytosol. nitrite reductase-ferredoxin dependent, encoded by (THAPSDRAFT_261756 and THAPSDRAFT_264361) or (THAPSDRAFT_262125).

iron reduction and absorption
- 2 a siderophore-bound Fe(III) + NADH -> 2 a siderophore-bound Fe(II) + NAD+ + H+ in the cytosol. NADH:Fe2+ oxidoreductase, encoded by (THAPSDRAFT_25813) or (THAPSDRAFT_260785 and THAPSDRAFT_261641).

cyanide detoxification II
- formamide + H2O -> formate + ammonium in the cytosol. Formamide amidohydrolase, encoded by THAPSDRAFT_22473.

carbon tetrachloride degradation II
- formate + NADP+ <-> CO2 + NADPH in the cytosol. Formate:NADP+ oxidoreductase, encoded by THAPSDRAFT_269160.

trans, trans-farnesyl diphosphate biosynthesis
- prenyl diphosphate + 3-methylbut-3-en-1-yl diphosphate -> geranyl diphosphate + diphosphate in the cytosol. probable farnesyl pyrophosphate synthetase, encoded by (THAPSDRAFT_32774) or (THAPSDRAFT_42828) or (THAPSDRAFT_15142) or (THAPSDRAFT_268859) or (THAPSDRAFT_268577) or (THAPSDRAFT_22768) or (THAPSDRAFT_31266) or (THAPSDRAFT_262762) or (THAPSDRAFT_264607) or (THAPSDRAFT_268480) or (THAPSDRAFT_31929) or (THAPSDRAFT_264430) or (THAPSDRAFT_30105) or (THAPSDRAFT_40801) or (THAPSDRAFT_263902) or (THAPSDRAFT_4748) or (THAPSDRAFT_268488) or (THAPSDRAFT_36738) or (THAPS_35541).
- geranyl diphosphate + 3-methylbut-3-en-1-yl diphosphate -> (2E,6E)-farnesyl diphosphate + diphosphate in the cytosol. probable farnesyl pyrophosphate synthetase, encoded by (THAPSDRAFT_264430) or (THAPSDRAFT_268480) or (THAPSDRAFT_30105) or (THAPSDRAFT_22768).

sucrose degradation VII (sucrose 3-dehydrogenase)
- β-D-fructofuranose + ATP -> H+ + β-D-fructofuranose 6-phosphate + ADP in the cytosol. fructokinase, encoded by (THAPSDRAFT_263374) or (THAPSDRAFT_263566) or (THAPSDRAFT_16304).

mannitol cycle
- keto-D-fructose -> β-D-fructofuranose in the cytosol. RXN-14515, no gene assigned.
- β-D-fructofuranose + ATP -> H+ + β-D-fructofuranose 6-phosphate + ADP in the cytosol. fructokinase, encoded by (THAPSDRAFT_263374) or (THAPSDRAFT_263566) or (THAPSDRAFT_16304).

sucrose degradation I (sucrose phosphotransferase)
- β-D-fructofuranose + ATP -> H+ + β-D-fructofuranose 6-phosphate + ADP in the cytosol. fructokinase, encoded by (THAPSDRAFT_263374) or (THAPSDRAFT_263566) or (THAPSDRAFT_16304).

lactate biosynthesis (archaea)
- L-fuculose 1-phosphate -> (S)-lactaldehyde + glycerone phosphate in the cytosol. L-Fuculose-1-phosphate lactaldehyde-lyase, encoded by (THAPSDRAFT_16605) or (THAPSDRAFT_261924).

fucose degradation
- L-fuculose 1-phosphate -> (S)-lactaldehyde + glycerone phosphate in the cytosol. L-Fuculose-1-phosphate lactaldehyde-lyase, encoded by (THAPSDRAFT_16605) or (THAPSDRAFT_261924).

4-aminobutanoate degradation II
- 4-aminobutanoate + 2-oxoglutarate <-> L-glutamate + succinate semialdehyde in the cytosol. 4-Aminobutanoate:2-oxoglutarate aminotransferase, encoded by THAPSDRAFT_2775.
- succinate semialdehyde + NADP+ + H2O -> succinate + NADPH + 2 H+ in the cytosol. Succinate-semialdehyde:NADP+ oxidoreductase, encoded by THAPSDRAFT_268262.

4-aminobutanoate degradation III
- 4-aminobutanoate + 2-oxoglutarate <-> L-glutamate + succinate semialdehyde in the cytosol. 4-Aminobutanoate:2-oxoglutarate aminotransferase, encoded by THAPSDRAFT_2775.
- succinate semialdehyde + NAD(P)+ + H2O -> NAD(P)H + succinate + 2 H+ in the cytosol. Succinate-semialdehyde:NAD+ oxidoreductase, encoded by THAPSDRAFT_268262.

4-aminobutanoate degradation I
- 4-aminobutanoate + 2-oxoglutarate <-> L-glutamate + succinate semialdehyde in the cytosol. 4-Aminobutanoate:2-oxoglutarate aminotransferase, encoded by THAPSDRAFT_2775.

L-ascorbate biosynthesis VII (plants, D-galacturonate pathway)
- L-galactono-1,4-lactone + 2 an oxidized c-type cytochrome -> L-ascorbate + 2 a reduced c-type cytochrome + 3 H+ in the cytosol. probable glactonolatone dehydrogenase, encoded by (THAPSDRAFT_268544) or (THAPSDRAFT_264364).

lacto-series glycosphingolipids biosynthesis
- a lactotetraosylceramide + GDP-β-L-fucose -> a III2-α-fucosyllactotetraosylceramide + GDP + H+ in the cytosol. GDP fucose-lactose fucosyltransferase, encoded by THAPSDRAFT_4660.
- UDP-α-D-galactose + a β-D-glucosyl-N-acylsphingosine -> a lactosylceramide + H+ + UDP in the cytosol. 1-4 galactosyltransferase, encoded by THAPSDRAFT_262632.

pectin degradation II
- a homogalacturonan + H2O -> a homogalacturonan + D-galactopyranuronate in the cytosol. Poly(1,4-alpha-D-galacturonate) galacturonohydrolase, encoded by THAPSDRAFT_5692.

mycolyl-arabinogalactan-peptidoglycan complex biosynthesis
- UDP-α-D-glucose <-> UDP-α-D-galactose in the cytosol. dual function enzyme: UDP-glucose 4-epimerase, encoded by (THAPSDRAFT_40675) or (THAPSDRAFT_9591) or (THAPS_35532) or (THAPSDRAFT_35046) or (THAPSDRAFT_41548).
- UDP-α-D-galactose <-> UDP-α-D-galactofuranose in the cytosol. UDP galactopyranose mutase, encoded by THAPSDRAFT_780.